Pathway: Metabolic pathways - Thalassotalea sp. HSM 43 (part 2 of 8)
KEGG pathway tht01100
Organism: Thalassotalea sp. HSM 43 (Prokaryotes > Bacteria > other Gammaproteobacteria > Thalassotalea)
Projected from a reference pathway through KEGG orthologs, so not all of it need apply to this organism.

## Valine/isoleucine biosynthesis, pyruvate => valine / 2-oxobutanoate => isoleucine (module M00019, complete in this genome)
Step 10: (S)-3-Methyl-2-oxopentanoic acid <=> L-Isoleucine. L-Isoleucine + 2-Oxoglutarate <=> (S)-3-Methyl-2-oxopentanoic acid + L-Glutamate (R02199, EC 2.6.1.42). Catalysed by branched-chain amino acid aminotransferase: E2K93_06935, E2K93_07860.

## De novo purine biosynthesis, PRPP + glutamine => IMP (module M00048, complete in this genome)
Step 1: 5-Phospho-alpha-D-ribose 1-diphosphate + L-Glutamine <=> 5-Phosphoribosylamine. 5-Phosphoribosylamine + Diphosphate + L-Glutamate <=> L-Glutamine + 5-Phospho-alpha-D-ribose 1-diphosphate + H2O (R01072, EC 2.4.2.14). Catalysed by amidophosphoribosyltransferase: purF (E2K93_13345).
Step 2: 5-Phosphoribosylamine <=> 5'-Phosphoribosylglycinamide. ATP + 5-Phosphoribosylamine + Glycine <=> ADP + Orthophosphate + 5'-Phosphoribosylglycinamide (R04144, EC 6.3.4.13). Catalysed by phosphoribosylamine---glycine ligase: purD (E2K93_10075).
Step 3: 5'-Phosphoribosylglycinamide <=> 5'-Phosphoribosyl-N-formylglycinamide. 10-Formyltetrahydrofolate + 5'-Phosphoribosylglycinamide <=> Tetrahydrofolate + 5'-Phosphoribosyl-N-formylglycinamide (R04325, EC 2.1.2.2). Catalysed by phosphoribosylglycinamide formyltransferase 1: purN (E2K93_15075).
Step 4: 5'-Phosphoribosyl-N-formylglycinamide <=> 2-(Formamido)-N1-(5'-phosphoribosyl)acetamidine. ATP + 5'-Phosphoribosyl-N-formylglycinamide + L-Glutamine + H2O <=> ADP + Orthophosphate + 2-(Formamido)-N1-(5'-phosphoribosyl)acetamidine + L-Glutamate (R04463, EC 6.3.5.3). Catalysed by phosphoribosylformylglycinamidine synthase: purL (E2K93_11925).
Step 5: 2-(Formamido)-N1-(5'-phosphoribosyl)acetamidine <=> Aminoimidazole ribotide. ATP + 2-(Formamido)-N1-(5'-phosphoribosyl)acetamidine <=> ADP + Orthophosphate + Aminoimidazole ribotide (R04208, EC 6.3.3.1). Catalysed by phosphoribosylformylglycinamidine cyclo-ligase: purM (E2K93_15080).
Step 6: Aminoimidazole ribotide <=> 5-Carboxyamino-1-(5-phospho-D-ribosyl)imidazole. ATP + Aminoimidazole ribotide + HCO3- <=> ADP + Orthophosphate + 5-Carboxyamino-1-(5-phospho-D-ribosyl)imidazole (R07404, EC 6.3.4.18). Catalysed by 5-(carboxyamino)imidazole ribonucleotide synthase: E2K93_08535.
Step 7: 5-Carboxyamino-1-(5-phospho-D-ribosyl)imidazole <=> 1-(5-Phospho-D-ribosyl)-5-amino-4-imidazolecarboxylate (R07405, EC 5.4.99.18). Catalysed by 5-(carboxyamino)imidazole ribonucleotide mutase: purE (E2K93_08540).
Step 8: 1-(5-Phospho-D-ribosyl)-5-amino-4-imidazolecarboxylate <=> 1-(5'-Phosphoribosyl)-5-amino-4-(N-succinocarboxamide)-imidazole. ATP + 1-(5-Phospho-D-ribosyl)-5-amino-4-imidazolecarboxylate + L-Aspartate <=> ADP + Orthophosphate + 1-(5'-Phosphoribosyl)-5-amino-4-(N-succinocarboxamide)-imidazole (R04591, EC 6.3.2.6). Catalysed by phosphoribosylaminoimidazole-succinocarboxamide synthase: E2K93_00705.
Step 9: 1-(5'-Phosphoribosyl)-5-amino-4-(N-succinocarboxamide)-imidazole <=> 1-(5'-Phosphoribosyl)-5-amino-4-imidazolecarboxamide. 1-(5'-Phosphoribosyl)-5-amino-4-(N-succinocarboxamide)-imidazole <=> Fumarate + 1-(5'-Phosphoribosyl)-5-amino-4-imidazolecarboxamide (R04559, EC 4.3.2.2). Catalysed by adenylosuccinate lyase: purB (E2K93_16955).
Step 10: 1-(5'-Phosphoribosyl)-5-amino-4-imidazolecarboxamide <=> 1-(5'-Phosphoribosyl)-5-formamido-4-imidazolecarboxamide. 10-Formyltetrahydrofolate + 1-(5'-Phosphoribosyl)-5-amino-4-imidazolecarboxamide <=> Tetrahydrofolate + 1-(5'-Phosphoribosyl)-5-formamido-4-imidazolecarboxamide (R04560, EC 2.1.2.3). Catalysed by phosphoribosylaminoimidazolecarboxamide formyltransferase / IMP cyclohydrolase: purH (E2K93_10065).
Step 11: 1-(5'-Phosphoribosyl)-5-formamido-4-imidazolecarboxamide <=> IMP. IMP + H2O <=> 1-(5'-Phosphoribosyl)-5-formamido-4-imidazolecarboxamide (R01127, EC 3.5.4.10). Catalysed by phosphoribosylaminoimidazolecarboxamide formyltransferase / IMP cyclohydrolase: purH.

## Heme biosynthesis, plants and bacteria, glutamate => heme (module M00121, complete in this genome)
Step 1: L-Glutamate <=> L-Glutamyl-tRNA(Glu). tRNA(Glu) + L-Glutamate + ATP <=> L-Glutamyl-tRNA(Glu) + Diphosphate + AMP (R05578, EC 6.1.1.17). Catalysed by glutamyl-tRNA synthetase: gltX (E2K93_02370).
Step 2: L-Glutamyl-tRNA(Glu) <=> (S)-4-Amino-5-oxopentanoate. L-Glutamyl-tRNA(Glu) + NADPH + H+ <=> (S)-4-Amino-5-oxopentanoate + tRNA(Glu) + NADP+ (R04109, EC 1.2.1.70). Catalysed by glutamyl-tRNA reductase: E2K93_02030.
Step 3: (S)-4-Amino-5-oxopentanoate <=> 5-Aminolevulinate. 5-Aminolevulinate <=> (S)-4-Amino-5-oxopentanoate (R02272, EC 5.4.3.8). Catalysed by glutamate-1-semialdehyde 2,1-aminomutase: hemL (E2K93_10260).
Step 4: 5-Aminolevulinate <=> Porphobilinogen. 2 5-Aminolevulinate <=> Porphobilinogen + 2 H2O (R00036, EC 4.2.1.24). Catalysed by porphobilinogen synthase: hemB (E2K93_07020).
Step 5: Porphobilinogen <=> Hydroxymethylbilane. 4 Porphobilinogen + H2O <=> Hydroxymethylbilane + 4 Ammonia (R00084, EC 2.5.1.61). Catalysed by hydroxymethylbilane synthase: hemC (E2K93_06555).
Step 6: Hydroxymethylbilane <=> Uroporphyrinogen III. Hydroxymethylbilane <=> Uroporphyrinogen III + H2O (R03165, EC 4.2.1.75). Catalysed by uroporphyrinogen-III synthase: E2K93_06560.
Step 7: Uroporphyrinogen III <=> Coproporphyrinogen III. Uroporphyrinogen III <=> Coproporphyrinogen III + 4 CO2 (R03197, EC 4.1.1.37). Catalysed by uroporphyrinogen decarboxylase: hemE (E2K93_06220).
Step 8: Coproporphyrinogen III <=> Protoporphyrinogen IX. Coproporphyrinogen III + Oxygen <=> Protoporphyrinogen IX + 2 CO2 + 2 H2O (R03220, EC 1.3.3.3). Catalysed by coproporphyrinogen III oxidase: hemF (E2K93_08550). Alternatively: Coproporphyrinogen III + 2 S-Adenosyl-L-methionine <=> Protoporphyrinogen IX + 2 CO2 + 2 L-Methionine + 2 5'-Deoxyadenosine (R06895, EC 1.3.98.3). Catalysed by oxygen-independent coproporphyrinogen III oxidase: hemN (E2K93_08640).
Step 9: Protoporphyrinogen IX <=> Protoporphyrin. Protoporphyrinogen IX + 3 Acceptor <=> Protoporphyrin + 3 Reduced acceptor (R12605, EC 1.3.99.-). Catalysed by protoporphyrinogen IX oxidase: E2K93_10270.
Step 10: Protoporphyrin <=> Heme. Protoporphyrin + Fe2+ <=> Heme + 2 H+ (R00310, EC 4.98.1.1). Catalysed by protoporphyrin/coproporphyrin ferrochelatase: E2K93_11095.

## Histidine biosynthesis, PRPP => histidine (module M00026, complete in this genome)
Step 1: 5-Phospho-alpha-D-ribose 1-diphosphate <=> 1-(5-Phospho-D-ribosyl)-ATP. 1-(5-Phospho-D-ribosyl)-ATP + Diphosphate <=> ATP + 5-Phospho-alpha-D-ribose 1-diphosphate (R01071, EC 2.4.2.17). Catalysed by ATP phosphoribosyltransferase: hisG (E2K93_01200).
Step 2: 1-(5-Phospho-D-ribosyl)-ATP <=> Phosphoribosyl-AMP. 1-(5-Phospho-D-ribosyl)-ATP + H2O <=> Phosphoribosyl-AMP + Diphosphate (R04035, EC 3.6.1.31). Catalysed by phosphoribosyl-AMP cyclohydrolase / phosphoribosyl-ATP pyrophosphohydrolase: E2K93_01235.
Step 3: Phosphoribosyl-AMP <=> 5-(5-Phospho-D-ribosylaminoformimino)-1-(5-phosphoribosyl)-imidazole-4-carboxamide. Phosphoribosyl-AMP + H2O <=> 5-(5-Phospho-D-ribosylaminoformimino)-1-(5-phosphoribosyl)-imidazole-4-carboxamide (R04037, EC 3.5.4.19). Catalysed by phosphoribosyl-AMP cyclohydrolase / phosphoribosyl-ATP pyrophosphohydrolase: E2K93_01235.
Step 4: 5-(5-Phospho-D-ribosylaminoformimino)-1-(5-phosphoribosyl)-imidazole-4-carboxamide <=> N-(5'-Phospho-D-1'-ribulosylformimino)-5-amino-1-(5''-phospho-D-ribosyl)-4-imidazolecarboxamide (R04640, EC 5.3.1.16). Catalysed by phosphoribosylformimino-5-aminoimidazole carboxamide ribotide isomerase: hisA (E2K93_01225).
Step 5: N-(5'-Phospho-D-1'-ribulosylformimino)-5-amino-1-(5''-phospho-D-ribosyl)-4-imidazolecarboxamide <=> D-erythro-1-(Imidazol-4-yl)glycerol 3-phosphate. N-(5'-Phospho-D-1'-ribulosylformimino)-5-amino-1-(5''-phospho-D-ribosyl)-4-imidazolecarboxamide + L-Glutamine <=> D-erythro-1-(Imidazol-4-yl)glycerol 3-phosphate + 1-(5'-Phosphoribosyl)-5-amino-4-imidazolecarboxamide + L-Glutamate (R04558, EC 4.3.2.10). Catalysed by imidazole glycerol-phosphate synthase subunit HisF: hisF (E2K93_01230); imidazole glycerol-phosphate synthase subunit HisH: hisH (E2K93_01220).
Step 6: D-erythro-1-(Imidazol-4-yl)glycerol 3-phosphate <=> 3-(Imidazol-4-yl)-2-oxopropyl phosphate. D-erythro-1-(Imidazol-4-yl)glycerol 3-phosphate <=> 3-(Imidazol-4-yl)-2-oxopropyl phosphate + H2O (R03457, EC 4.2.1.19). Catalysed by imidazoleglycerol-phosphate dehydratase / histidinol-phosphatase: hisB (E2K93_01215).
Step 7: 3-(Imidazol-4-yl)-2-oxopropyl phosphate <=> L-Histidinol phosphate. L-Histidinol phosphate + 2-Oxoglutarate <=> 3-(Imidazol-4-yl)-2-oxopropyl phosphate + L-Glutamate (R03243, EC 2.6.1.9). Catalysed by histidinol-phosphate aminotransferase: hisC (E2K93_01210).
Step 8: L-Histidinol phosphate <=> L-Histidinol. L-Histidinol phosphate + H2O <=> L-Histidinol + Orthophosphate (R03013, EC 3.1.3.15). Catalysed by imidazoleglycerol-phosphate dehydratase / histidinol-phosphatase: hisB.
Step 9: L-Histidinol <=> L-Histidinal. L-Histidinol + NAD+ <=> L-Histidinal + NADH + H+ (R03012, EC 1.1.1.23). Catalysed by histidinol dehydrogenase: hisD (E2K93_01205).
Step 10: L-Histidinal <=> L-Histidine. L-Histidinal + H2O + NAD+ <=> L-Histidine + NADH + H+ (R01163, EC 1.1.1.23). Catalysed by histidinol dehydrogenase: hisD.

## Glycolysis (Embden-Meyerhof pathway), glucose => pyruvate (module M00001, complete in this genome)
Step 1: alpha-D-Glucose <=> alpha-D-Glucose 6-phosphate. ATP + alpha-D-Glucose <=> ADP + alpha-D-Glucose 6-phosphate (R01786, EC 2.7.1.2). Catalysed by glucokinase: E2K93_17580.
Step 2: alpha-D-Glucose 6-phosphate <=> D-Fructose 6-phosphate. Reaction R13199 (E2K93_10660), as in step 9 of module M00004.
Step 3: D-Fructose 6-phosphate <=> D-Fructose 1,6-bisphosphate. ATP + D-Fructose 6-phosphate <=> ADP + D-Fructose 1,6-bisphosphate (R00756, EC 2.7.1.11). Catalysed by 6-phosphofructokinase 1: E2K93_17610.
Step 4: D-Fructose 1,6-bisphosphate <=> Glycerone phosphate + D-Glyceraldehyde 3-phosphate (R01068, EC 4.1.2.13). Catalysed by fructose-bisphosphate aldolase, class II: E2K93_02940, fbaA (E2K93_04445).
Step 5: Glycerone phosphate <=> D-Glyceraldehyde 3-phosphate. D-Glyceraldehyde 3-phosphate <=> Glycerone phosphate (R01015, EC 5.3.1.1). Catalysed by triosephosphate isomerase (TIM): E2K93_00515.
Step 6: D-Glyceraldehyde 3-phosphate <=> 3-Phospho-D-glyceroyl phosphate. D-Glyceraldehyde 3-phosphate + Orthophosphate + NAD+ <=> 3-Phospho-D-glyceroyl phosphate + NADH + H+ (R01061, EC 1.2.1.12). Catalysed by glyceraldehyde 3-phosphate dehydrogenase (phosphorylating): E2K93_17540, gap (E2K93_17555).
Step 7: 3-Phospho-D-glyceroyl phosphate <=> 3-Phospho-D-glycerate. ATP + 3-Phospho-D-glycerate <=> ADP + 3-Phospho-D-glyceroyl phosphate (R01512, EC 2.7.2.3). Catalysed by phosphoglycerate kinase: E2K93_02935.
Step 8: 3-Phospho-D-glycerate <=> 2-Phospho-D-glycerate. 2-Phospho-D-glycerate <=> 3-Phospho-D-glycerate (R01518, EC 5.4.2.12). Catalysed by 2,3-bisphosphoglycerate-independent phosphoglycerate mutase: E2K93_07075.
Step 9: 2-Phospho-D-glycerate <=> Phosphoenolpyruvate. 2-Phospho-D-glycerate <=> Phosphoenolpyruvate + H2O (R00658, EC 4.2.1.11). Catalysed by enolase 1/2/3: E2K93_12120.
Step 10: Phosphoenolpyruvate <=> Pyruvate. ATP + Pyruvate <=> ADP + Phosphoenolpyruvate (R00200, EC 2.7.1.40). Catalysed by pyruvate kinase: pyk (E2K93_17605).

## Lysine biosynthesis, succinyl-DAP pathway, aspartate => lysine (module M00016, complete in this genome)
Step 1: L-Aspartate <=> 4-Phospho-L-aspartate. ATP + L-Aspartate <=> ADP + 4-Phospho-L-aspartate (R00480, EC 2.7.2.4). Catalysed by aspartate kinase: lysC (E2K93_00275), E2K93_12215; bifunctional aspartokinase / homoserine dehydrogenase 1: thrA (E2K93_05080); bifunctional aspartokinase / homoserine dehydrogenase 2: metL (E2K93_09815).
Step 2: 4-Phospho-L-aspartate <=> L-Aspartate 4-semialdehyde. L-Aspartate 4-semialdehyde + Orthophosphate + NADP+ <=> 4-Phospho-L-aspartate + NADPH + H+ (R02291, EC 1.2.1.11). Catalysed by aspartate-semialdehyde dehydrogenase: E2K93_13310.
Step 3: L-Aspartate 4-semialdehyde <=> (2S,4S)-4-Hydroxy-2,3,4,5-tetrahydrodipicolinate. L-Aspartate 4-semialdehyde + Pyruvate <=> (2S,4S)-4-Hydroxy-2,3,4,5-tetrahydrodipicolinate + H2O (R10147, EC 4.3.3.7). Catalysed by 4-hydroxy-tetrahydrodipicolinate synthase: E2K93_11430.
Step 4: (2S,4S)-4-Hydroxy-2,3,4,5-tetrahydrodipicolinate <=> 2,3,4,5-Tetrahydrodipicolinate. 2,3,4,5-Tetrahydrodipicolinate + NAD+ + H2O <=> (2S,4S)-4-Hydroxy-2,3,4,5-tetrahydrodipicolinate + NADH + H+ (R04198, EC 1.17.1.8). Catalysed by 4-hydroxy-tetrahydrodipicolinate reductase: dapB (E2K93_00620). Alternatively: 2,3,4,5-Tetrahydrodipicolinate + NADP+ + H2O <=> (2S,4S)-4-Hydroxy-2,3,4,5-tetrahydrodipicolinate + NADPH + H+ (R04199, EC 1.17.1.8). Catalysed by 4-hydroxy-tetrahydrodipicolinate reductase: dapB.
Step 5: 2,3,4,5-Tetrahydrodipicolinate <=> N-Succinyl-2-L-amino-6-oxoheptanedioate. Succinyl-CoA + 2,3,4,5-Tetrahydrodipicolinate + H2O <=> CoA + N-Succinyl-2-L-amino-6-oxoheptanedioate (R04365, EC 2.3.1.117). Catalysed by 2,3,4,5-tetrahydropyridine-2,6-dicarboxylate N-succinyltransferase: dapD (E2K93_14605).
Step 6: N-Succinyl-2-L-amino-6-oxoheptanedioate <=> N-Succinyl-LL-2,6-diaminoheptanedioate. N-Succinyl-LL-2,6-diaminoheptanedioate + 2-Oxoglutarate <=> N-Succinyl-2-L-amino-6-oxoheptanedioate + L-Glutamate (R04475, EC 2.6.1.17). Catalysed by acetylornithine/N-succinyldiaminopimelate aminotransferase: E2K93_05755.
Step 7: N-Succinyl-LL-2,6-diaminoheptanedioate <=> LL-2,6-Diaminoheptanedioate. N-Succinyl-LL-2,6-diaminoheptanedioate + H2O <=> Succinate + LL-2,6-Diaminoheptanedioate (R02734, EC 3.5.1.18). Catalysed by succinyl-diaminopimelate desuccinylase: dapE (E2K93_00940).
Step 8: LL-2,6-Diaminoheptanedioate <=> meso-2,6-Diaminoheptanedioate (R02735, EC 5.1.1.7). Catalysed by diaminopimelate epimerase: dapF (E2K93_06535).
Step 9: meso-2,6-Diaminoheptanedioate <=> L-Lysine. meso-2,6-Diaminoheptanedioate <=> L-Lysine + CO2 (R00451, EC 4.1.1.20). Catalysed by diaminopimelate decarboxylase: lysA (E2K93_06540).

## Methionine biosynthesis, aspartate => homoserine => methionine (module M00017, complete in this genome)
Step 1: L-Aspartate <=> 4-Phospho-L-aspartate. Reaction R00480 (lysC, E2K93_12215, thrA, metL), as in step 1 of module M00016.
Step 2: 4-Phospho-L-aspartate <=> L-Aspartate 4-semialdehyde. Reaction R02291 (E2K93_13310), as in step 2 of module M00016.
Step 3: L-Aspartate 4-semialdehyde <=> L-Homoserine. L-Homoserine + NAD+ <=> L-Aspartate 4-semialdehyde + NADH + H+ (R01773, EC 1.1.1.3). Catalysed by bifunctional aspartokinase / homoserine dehydrogenase 1: thrA; bifunctional aspartokinase / homoserine dehydrogenase 2: metL. Alternatively: L-Homoserine + NADP+ <=> L-Aspartate 4-semialdehyde + NADPH + H+ (R01775, EC 1.1.1.3). Catalysed by bifunctional aspartokinase / homoserine dehydrogenase 1: thrA; bifunctional aspartokinase / homoserine dehydrogenase 2: metL.
Step 4: L-Homoserine <=> O-Succinyl-L-homoserine. Succinyl-CoA + L-Homoserine <=> CoA + O-Succinyl-L-homoserine (R01777, EC 2.3.1.46). Catalysed by homoserine O-succinyltransferase/O-acetyltransferase: metA (E2K93_12190).
Step 5: O-Succinyl-L-homoserine <=> L-Cystathionine. O-Succinyl-L-homoserine + L-Cysteine <=> L-Cystathionine + Succinate (R03260, EC 2.5.1.48). Catalysed by cystathionine gamma-synthase: metB (E2K93_09810).
Step 6: From the product of step 3: L-Homoserine <=> O-Phospho-L-homoserine. ATP + L-Homoserine <=> ADP + O-Phospho-L-homoserine (R01771, EC 2.7.1.39). Catalysed by homoserine kinase: thrB (E2K93_05075).
Step 7: O-Phospho-L-homoserine <=> L-Cystathionine. Reaction R13363. No gene is listed for this step.
Step 8: L-Cystathionine <=> L-Homocysteine. L-Cystathionine + H2O <=> L-Homocysteine + Ammonia + Pyruvate (R01286, EC 4.4.1.13). Catalysed by cysteine-S-conjugate beta-lyase: E2K93_16740.
Step 9: L-Homocysteine <=> L-Methionine. 5-Methyltetrahydrofolate + L-Homocysteine <=> Tetrahydrofolate + L-Methionine (R00946, EC 2.1.1.13). Catalysed by 5-methyltetrahydrofolate--homocysteine methyltransferase: metH (E2K93_12195). Alternatively: 5-Methyltetrahydropteroyltri-L-glutamate + L-Homocysteine <=> Tetrahydropteroyltri-L-glutamate + L-Methionine (R04405, EC 2.1.1.14). Catalysed by 5-methyltetrahydropteroyltriglutamate--homocysteine methyltransferase: E2K93_07325.

## Riboflavin biosynthesis, plants and bacteria, GTP => riboflavin/FMN/FAD (module M00125, complete in this genome)
Step 1: GTP <=> 2,5-Diamino-6-(5-phospho-D-ribosylamino)pyrimidin-4(3H)-one. GTP + 4 H2O <=> Formate + 2,5-Diamino-6-(5-phospho-D-ribosylamino)pyrimidin-4(3H)-one + 2 Orthophosphate (R00425, EC 3.5.4.25). Catalysed by 3,4-dihydroxy 2-butanone 4-phosphate synthase / GTP cyclohydrolase II: ribB (E2K93_12725).
Step 2: 2,5-Diamino-6-(5-phospho-D-ribosylamino)pyrimidin-4(3H)-one <=> 5-Amino-6-(5'-phosphoribosylamino)uracil. 2,5-Diamino-6-(5-phospho-D-ribosylamino)pyrimidin-4(3H)-one + H2O <=> 5-Amino-6-(5'-phosphoribosylamino)uracil + Ammonia (R03459, EC 3.5.4.26). Catalysed by diaminohydroxyphosphoribosylaminopyrimidine deaminase / 5-amino-6-(5-phosphoribosylamino)uracil reductase: ribD (E2K93_12715).
Step 3: 5-Amino-6-(5'-phosphoribosylamino)uracil <=> 5-Amino-6-(5'-phospho-D-ribitylamino)uracil. 5-Amino-6-(5'-phospho-D-ribitylamino)uracil + NADP+ <=> 5-Amino-6-(5'-phosphoribosylamino)uracil + NADPH + H+ (R03458, EC 1.1.1.193). Catalysed by diaminohydroxyphosphoribosylaminopyrimidine deaminase / 5-amino-6-(5-phosphoribosylamino)uracil reductase: ribD.
Step 4: 5-Amino-6-(5'-phospho-D-ribitylamino)uracil <=> 5-Amino-6-(1-D-ribitylamino)uracil. 5-Amino-6-(5'-phospho-D-ribitylamino)uracil + H2O <=> 5-Amino-6-(1-D-ribitylamino)uracil + Orthophosphate (R07280, EC 3.1.3.104). Catalysed by FMN hydrolase / 5-amino-6-(5-phospho-D-ribitylamino)uracil phosphatase: E2K93_06525.
Step 5: New starting compound: D-Ribulose 5-phosphate <=> L-3,4-Dihydroxybutan-2-one 4-phosphate. D-Ribulose 5-phosphate <=> L-3,4-Dihydroxybutan-2-one 4-phosphate + Formate (R07281, EC 4.1.99.12). Catalysed by 3,4-dihydroxy 2-butanone 4-phosphate synthase / GTP cyclohydrolase II: ribB.
Step 6: 5-Amino-6-(1-D-ribitylamino)uracil + L-3,4-Dihydroxybutan-2-one 4-phosphate <=> 6,7-Dimethyl-8-(D-ribityl)lumazine. 5-Amino-6-(1-D-ribitylamino)uracil + L-3,4-Dihydroxybutan-2-one 4-phosphate <=> 6,7-Dimethyl-8-(D-ribityl)lumazine + 2 H2O + Orthophosphate (R04457, EC 2.5.1.78). Catalysed by 6,7-dimethyl-8-ribityllumazine synthase: ribE (E2K93_02890).
Step 7: 6,7-Dimethyl-8-(D-ribityl)lumazine <=> Riboflavin. 2 6,7-Dimethyl-8-(D-ribityl)lumazine <=> Riboflavin + 5-Amino-6-(1-D-ribitylamino)uracil (R00066, EC 2.5.1.9). Catalysed by riboflavin synthase: E2K93_00745, E2K93_12720.
Step 8: Riboflavin <=> FMN. ATP + Riboflavin <=> ADP + FMN (R00549, EC 2.7.1.26). Catalysed by riboflavin kinase / FMN adenylyltransferase: ribF (E2K93_03095).
Step 9: FMN <=> FAD. ATP + FMN <=> Diphosphate + FAD (R00161, EC 2.7.7.2). Catalysed by riboflavin kinase / FMN adenylyltransferase: ribF.

## Leucine degradation, leucine => acetoacetate + acetyl-CoA (module M00036, complete in this genome)
Step 1: L-Leucine <=> 4-Methyl-2-oxopentanoate. L-Leucine + 2-Oxoglutarate <=> 4-Methyl-2-oxopentanoate + L-Glutamate (R01090, EC 2.6.1.42). Catalysed by branched-chain amino acid aminotransferase: E2K93_06935, E2K93_07860.
Step 2: 4-Methyl-2-oxopentanoate + Enzyme N6-(lipoyl)lysine => [Dihydrolipoyllysine-residue (2-methylpropanoyl)transferase] S-(3-methylbutanoyl)dihydrolipoyllysine. 4-Methyl-2-oxopentanoate + Thiamin diphosphate <=> 3-Methyl-1-hydroxybutyl-ThPP + CO2 (R07601, EC 1.2.4.4). Catalysed by 2-oxoisovalerate dehydrogenase E1 component subunit alpha: E2K93_15355; 2-oxoisovalerate dehydrogenase E1 component subunit beta: E2K93_15360. Then: 3-Methyl-1-hydroxybutyl-ThPP + Enzyme N6-(lipoyl)lysine <=> [Dihydrolipoyllysine-residue (2-methylpropanoyl)transferase] S-(3-methylbutanoyl)dihydrolipoyllysine + Thiamin diphosphate (R07602, EC 1.2.4.4). Catalysed by 2-oxoisovalerate dehydrogenase E1 component subunit alpha: E2K93_15355; 2-oxoisovalerate dehydrogenase E1 component subunit beta: E2K93_15360.
Step 3: [Dihydrolipoyllysine-residue (2-methylpropanoyl)transferase] S-(3-methylbutanoyl)dihydrolipoyllysine <=> 3-Methylbutanoyl-CoA + Enzyme N6-(dihydrolipoyl)lysine. 3-Methylbutanoyl-CoA + Enzyme N6-(dihydrolipoyl)lysine <=> CoA + [Dihydrolipoyllysine-residue (2-methylpropanoyl)transferase] S-(3-methylbutanoyl)dihydrolipoyllysine (R04097, EC 2.3.1.168). Catalysed by 2-oxoisovalerate dehydrogenase E2 component (dihydrolipoyl transacylase): E2K93_15365.
Step 4: Enzyme N6-(dihydrolipoyl)lysine <=> Enzyme N6-(lipoyl)lysine. Reaction R07618 (lpdA), as in step 6 of module M00009.
Step 5: From the product of step 3: 3-Methylbutanoyl-CoA <=> 3-Methylcrotonyl-CoA. 3-Methylbutanoyl-CoA + FAD <=> 3-Methylcrotonyl-CoA + FADH2 (R04095, EC 1.3.8.4, 1.3.8.7). Catalysed by acyl-CoA dehydrogenase: E2K93_02555; isovaleryl-CoA dehydrogenase: E2K93_14185.
Step 6: 3-Methylcrotonyl-CoA <=> 3-Methylglutaconyl-CoA. ATP + 3-Methylcrotonyl-CoA + HCO3- <=> ADP + Orthophosphate + 3-Methylglutaconyl-CoA (R04138, EC 6.4.1.4). Catalysed by 3-methylcrotonyl-CoA carboxylase alpha subunit: E2K93_14170; 3-methylcrotonyl-CoA carboxylase beta subunit: E2K93_14180.
Step 7: 3-Methylglutaconyl-CoA <=> (S)-3-Hydroxy-3-methylglutaryl-CoA. (S)-3-Hydroxy-3-methylglutaryl-CoA <=> 3-Methylglutaconyl-CoA + H2O (R02085, EC 4.2.1.18). Catalysed by methylglutaconyl-CoA hydratase: E2K93_14175.
Step 8: (S)-3-Hydroxy-3-methylglutaryl-CoA <=> Acetoacetate. (S)-3-Hydroxy-3-methylglutaryl-CoA <=> Acetyl-CoA + Acetoacetate (R01360, EC 4.1.3.4). Catalysed by hydroxymethylglutaryl-CoA lyase: E2K93_09055, E2K93_14165.

## Ubiquinone biosynthesis, prokaryotes, chorismate (+ polyprenyl-PP) => ubiquinol (module M00117, complete in this genome)
Step 1: Chorismate <=> 4-Hydroxybenzoate. 4-Hydroxybenzoate + Pyruvate <=> Chorismate (R01302, EC 4.1.3.40). Catalysed by chorismate lyase: E2K93_06405.
Step 2: 4-Hydroxybenzoate + all-trans-Polyprenyl diphosphate <=> 4-Hydroxy-3-polyprenylbenzoate. all-trans-Polyprenyl diphosphate + 4-Hydroxybenzoate <=> 4-Hydroxy-3-polyprenylbenzoate + Diphosphate (R05000, EC 2.5.1.39). Catalysed by 4-hydroxybenzoate polyprenyltransferase: E2K93_06420.
Step 3: 4-Hydroxy-3-polyprenylbenzoate <=> 2-Polyprenylphenol. 2-Polyprenylphenol + CO2 <=> 4-Hydroxy-3-polyprenylbenzoate (R04985, EC 4.1.1.98). Catalysed by 4-hydroxy-3-polyprenylbenzoate decarboxylase: ubiD (E2K93_09510); flavin prenyltransferase: E2K93_05170.
Step 4: 2-Polyprenylphenol <=> 2-Polyprenyl-6-hydroxyphenol. 2-Polyprenylphenol + NADPH + H+ + Oxygen <=> 2-Polyprenyl-6-hydroxyphenol + NADP+ + H2O (R08768, EC 1.14.13.240). Catalysed by 2-polyprenylphenol 6-hydroxylase: E2K93_03945.
Step 5: 2-Polyprenyl-6-hydroxyphenol <=> 2-Polyprenyl-6-methoxyphenol. 2-Polyprenyl-6-hydroxyphenol + S-Adenosyl-L-methionine <=> 2-Polyprenyl-6-methoxyphenol + S-Adenosyl-L-homocysteine (R08769, EC 2.1.1.222). Catalysed by 2-polyprenyl-6-hydroxyphenyl methylase / 3-demethylubiquinone-9 3-methyltransferase: ubiG (E2K93_15890).
Step 6: 2-Polyprenyl-6-methoxyphenol <=> 2-Methoxy-6-all-trans-polyprenyl-1,4-benzoquinol. 2-Polyprenyl-6-methoxyphenol + Oxygen <=> 2-Methoxy-6-all-trans-polyprenyl-1,4-benzoquinol + H2O (R12658, EC 1.14.13.-). Catalysed by 2-octaprenyl-6-methoxyphenol hydroxylase: ubiH (E2K93_03950).
Step 7: 2-Methoxy-6-all-trans-polyprenyl-1,4-benzoquinol <=> 5-Methoxy-2-methyl-3-(all-trans-polyprenyl)benzene-1,4-diol. S-Adenosyl-L-methionine + 2-Methoxy-6-all-trans-polyprenyl-1,4-benzoquinol <=> S-Adenosyl-L-homocysteine + 5-Methoxy-2-methyl-3-(all-trans-polyprenyl)benzene-1,4-diol (R09737, EC 2.1.1.201). Catalysed by demethylmenaquinone methyltransferase / 2-methoxy-6-polyprenyl-1,4-benzoquinol methylase: ubiE (E2K93_06975).
Step 8: 5-Methoxy-2-methyl-3-(all-trans-polyprenyl)benzene-1,4-diol <=> 3-Demethylubiquinol. 5-Methoxy-2-methyl-3-(all-trans-polyprenyl)benzene-1,4-diol + Reduced acceptor + Oxygen <=> 3-Demethylubiquinol + Acceptor + H2O (R12067, EC 1.14.99.60). Catalysed by 3-demethoxyubiquinol 3-hydroxylase: E2K93_13840.
Step 9: 3-Demethylubiquinol <=> Ubiquinol. S-Adenosyl-L-methionine + 3-Demethylubiquinol <=> S-Adenosyl-L-homocysteine + Ubiquinol (R12657, EC 2.1.1.64). Catalysed by 2-polyprenyl-6-hydroxyphenyl methylase / 3-demethylubiquinone-9 3-methyltransferase: ubiG.

## Deoxyribonucleotide biosynthesis, ADP/GDP/CDP/UDP => dATP/dGTP/dCTP/dUTP (module M00053, complete in this genome)
Step 1: ADP <=> dADP. dADP + Thioredoxin disulfide + H2O <=> Thioredoxin + ADP (R02017, EC 1.17.4.1). Catalysed by ribonucleoside-diphosphate reductase alpha chain: nrdA (E2K93_15880); ribonucleoside-diphosphate reductase beta chain: nrdB (E2K93_15870).
Step 2: dADP <=> dATP. ATP + dADP <=> ADP + dATP (R01137, EC 2.7.4.6). Catalysed by nucleoside-diphosphate kinase: E2K93_11555.
Step 3: New starting compound: GDP <=> dGDP. dGDP + Thioredoxin disulfide + H2O <=> GDP + Thioredoxin (R02019, EC 1.17.4.1). Catalysed by ribonucleoside-diphosphate reductase alpha chain: nrdA; ribonucleoside-diphosphate reductase beta chain: nrdB.
Step 4: dGDP <=> dGTP. ATP + dGDP <=> ADP + dGTP (R01857, EC 2.7.4.6). Catalysed by nucleoside-diphosphate kinase: E2K93_11555.
Step 5: New starting compound: CDP <=> dCDP. dCDP + Thioredoxin disulfide + H2O <=> Thioredoxin + CDP (R02024, EC 1.17.4.1). Catalysed by ribonucleoside-diphosphate reductase alpha chain: nrdA; ribonucleoside-diphosphate reductase beta chain: nrdB.
Step 6: dCDP <=> dCTP. ATP + dCDP <=> ADP + dCTP (R02326, EC 2.7.4.6). Catalysed by nucleoside-diphosphate kinase: E2K93_11555.
Step 7: New starting compound: UDP <=> dUDP. dUDP + Thioredoxin disulfide + H2O <=> Thioredoxin + UDP (R02018, EC 1.17.4.1). Catalysed by ribonucleoside-diphosphate reductase alpha chain: nrdA; ribonucleoside-diphosphate reductase beta chain: nrdB.
Step 8: dUDP <=> dUTP. ATP + dUDP <=> ADP + dUTP (R02331, EC 2.7.4.6). Catalysed by nucleoside-diphosphate kinase: E2K93_11555.

## Gluconeogenesis, oxaloacetate => fructose-6P (module M00003, complete in this genome)
Step 1: Oxaloacetate <=> Phosphoenolpyruvate. ATP + Oxaloacetate <=> ADP + Phosphoenolpyruvate + CO2 (R00341, EC 4.1.1.49). Catalysed by phosphoenolpyruvate carboxykinase (ATP): pckA (E2K93_09615).
Step 2: Phosphoenolpyruvate <=> 2-Phospho-D-glycerate. Reaction R00658 (E2K93_12120), as in step 9 of module M00001.
Step 3: 2-Phospho-D-glycerate <=> 3-Phospho-D-glycerate. Reaction R01518 (E2K93_07075), as in step 8 of module M00001.
Step 4: 3-Phospho-D-glycerate <=> 3-Phospho-D-glyceroyl phosphate. Reaction R01512 (E2K93_02935), as in step 7 of module M00001.
Step 5: 3-Phospho-D-glyceroyl phosphate <=> D-Glyceraldehyde 3-phosphate. Reaction R01061 (E2K93_17540, gap), as in step 6 of module M00001.
Step 6: D-Glyceraldehyde 3-phosphate <=> Glycerone phosphate. Reaction R01015 (E2K93_00515), as in step 5 of module M00001.
Step 7: Glycerone phosphate + D-Glyceraldehyde 3-phosphate <=> D-Fructose 1,6-bisphosphate. Reaction R01068 (E2K93_02940, fbaA), as in step 4 of module M00001.
Step 8: D-Fructose 1,6-bisphosphate <=> D-Fructose 6-phosphate. D-Fructose 1,6-bisphosphate + H2O <=> D-Fructose 6-phosphate + Orthophosphate (R00762, EC 3.1.3.11). Catalysed by fructose-1,6-bisphosphatase I: E2K93_04440, E2K93_05185.

## Siroheme biosynthesis, glutamyl-tRNA => siroheme (module M00846, complete in this genome)
Step 1: L-Glutamyl-tRNA(Glu) <=> (S)-4-Amino-5-oxopentanoate. Reaction R04109 (E2K93_02030), as in step 2 of module M00121.
Step 2: (S)-4-Amino-5-oxopentanoate <=> 5-Aminolevulinate. Reaction R02272 (hemL), as in step 3 of module M00121.
Step 3: 5-Aminolevulinate <=> Porphobilinogen. Reaction R00036 (hemB), as in step 4 of module M00121.
Step 4: Porphobilinogen <=> Hydroxymethylbilane. Reaction R00084 (hemC), as in step 5 of module M00121.
Step 5: Hydroxymethylbilane <=> Uroporphyrinogen III. Reaction R03165 (E2K93_06560), as in step 6 of module M00121.
Step 6: Uroporphyrinogen III <=> Precorrin 2. 2 S-Adenosyl-L-methionine + Uroporphyrinogen III <=> 2 S-Adenosyl-L-homocysteine + Precorrin 2 (R03194, EC 2.1.1.107). Catalysed by uroporphyrin-III C-methyltransferase / precorrin-2 dehydrogenase / sirohydrochlorin ferrochelatase: E2K93_10045, cobA (E2K93_15260); uroporphyrin-III C-methyltransferase: cobA (E2K93_12645); uroporphyrin-III C-methyltransferase: E2K93_06565.
Step 7: Precorrin 2 <=> Sirohydrochlorin. Precorrin 2 + NAD+ <=> Sirohydrochlorin + NADH + H+ (R03947, EC 1.3.1.76). Catalysed by uroporphyrin-III C-methyltransferase / precorrin-2 dehydrogenase / sirohydrochlorin ferrochelatase: E2K93_10045, cobA.
Step 8: Sirohydrochlorin <=> Siroheme. Siroheme + 2 H+ <=> Fe2+ + Sirohydrochlorin (R02864, EC 4.99.1.4). Catalysed by uroporphyrin-III C-methyltransferase / precorrin-2 dehydrogenase / sirohydrochlorin ferrochelatase: E2K93_10045, cobA.

## NAD biosynthesis, tryptophan => quinolinate => NAD (module M00912, complete in this genome)
Step 1: L-Tryptophan <=> L-Formylkynurenine. L-Tryptophan + Oxygen <=> L-Formylkynurenine (R00678, EC 1.13.11.11). Catalysed by tryptophan 2,3-dioxygenase: E2K93_11155.
Step 2: L-Formylkynurenine <=> L-Kynurenine. L-Formylkynurenine + H2O <=> Formate + L-Kynurenine (R01959, EC 3.5.1.9). Catalysed by arylformamidase: E2K93_11190.
Step 3: L-Kynurenine <=> 3-Hydroxy-L-kynurenine. L-Kynurenine + Oxygen + NADPH + H+ <=> 3-Hydroxy-L-kynurenine + NADP+ + H2O (R01960, EC 1.14.13.9). Catalysed by kynurenine 3-monooxygenase: E2K93_11160.
Step 4: 3-Hydroxy-L-kynurenine <=> 3-Hydroxyanthranilate. 3-Hydroxy-L-kynurenine + H2O <=> 3-Hydroxyanthranilate + L-Alanine (R02668, EC 3.7.1.3). Catalysed by kynureninase: kynU (E2K93_11165).
Step 5: 3-Hydroxyanthranilate <=> 2-Amino-3-carboxymuconate semialdehyde. 3-Hydroxyanthranilate + Oxygen <=> 2-Amino-3-carboxymuconate semialdehyde (R02665, EC 1.13.11.6). Catalysed by 3-hydroxyanthranilate 3,4-dioxygenase: E2K93_11175.
Step 6: 2-Amino-3-carboxymuconate semialdehyde <=> Quinolinate. Quinolinate + H2O <=> 2-Amino-3-carboxymuconate semialdehyde (R04293). Non-enzymatic.
Step 7: Quinolinate <=> Nicotinate D-ribonucleotide. Nicotinate D-ribonucleotide + Diphosphate + CO2 <=> Quinolinate + 5-Phospho-alpha-D-ribose 1-diphosphate (R03348, EC 2.4.2.19). Catalysed by nicotinate-nucleotide pyrophosphorylase (carboxylating): nadC (E2K93_10820).
Step 8: Nicotinate D-ribonucleotide <=> Deamino-NAD+. ATP + Nicotinate D-ribonucleotide <=> Diphosphate + Deamino-NAD+ (R03005, EC 2.7.7.18). Catalysed by nicotinate-nucleotide adenylyltransferase: nadD (E2K93_14430).
Step 9: Deamino-NAD+ <=> NAD+. ATP + Deamino-NAD+ + Ammonia <=> AMP + Diphosphate + NAD+ (R00189, EC 6.3.1.5). Catalysed by NAD+ synthase: nadE (E2K93_13110).
